Butanoate metabolism in Mycobacterium gordonae
Subsystem of 1778.15 (emmamglass/ProbioticsAndWomensHealth), a genome-scale metabolic model of Mycobacterium gordonae. It holds 9 reactions and 22 genes.
The model file names no subsystems; reactions are grouped by the subsystem or pathway that their identifiers have in BiGG, VMH, KEGG or MetaCyc, so a group may be only a fragment of its pathway.
Gene identifiers with a prefix, such as cmb:CSW64_18790, appear to be sequence matches in KEGG and can belong to other species.

reaction | equation | compartment | EC | gene rule | PMID
(S,S)-Butane-2,3-diol:NAD+ oxidoreductase | (S,S)-2,3-Butanediol + NAD ⇌ NADH + H+ + ACTN | cytosol | 1.1.1.76 | cmb:CSW64_18790 or sphr:BSY17_3782 or dgo:DGo_PA0363 or mmar:MODMU_1341 or scw:TU94_03715 or mshg:MSG_02417 or swi:Swit_3324 or pset:THL1_4406 or phb:HYN04_12475 or aav:Aave_1551 or nov:TQ38_027075 | -
Acetoin:NAD+ oxidoreductase | ACTN + NAD ⇌ DTYL + NADH + H+ | cytosol | 1.1.1.-, 1.1.1.304, 1.1.1.5 | cmb:CSW64_18790 or sphr:BSY17_3782 or dgo:DGo_PA0363 or mmar:MODMU_1341 or scw:TU94_03715 or mshg:MSG_02417 or swi:Swit_3324 or pset:THL1_4406 or phb:HYN04_12475 or aav:Aave_1551 or nov:TQ38_027075 | -
(R)-Acetoin:NAD+ oxidoreductase | (-)-acetoin + NAD ⇌ NADH + H+ + DTYL | cytosol | 1.1.1.303 | dgo:DGo_PA0363 or scw:TU94_03715 or mhyd:GTQ55_06805 or abai:IMCC26256_11600 | -
(R,R)-Butane-2,3-diol:NAD+ oxidoreductase | BDOH + NAD ⇌ NADH + H+ + ACTN | cytosol | 1.1.1.4 | dgo:DGo_PA0363 or scw:TU94_03715 or mhyd:GTQ55_06805 or abai:IMCC26256_11600 | -
(E)-Glutaconate CoA-transferase | (S)-2-Hydroxyglutarate + Acetyl-CoA ⇌ 2-Hydroxyglutaryl-CoA + Acetate | cytosol | 2.8.3.12 | mao:MAP4_3352 or sini:GT972_08450 | -
RXN-8889 | 4-Hydroxybutanoate + Acetyl-CoA ⇌ 4-Hydroxybutyryl-CoA + Acetate | cytosol | 2.8.3.- | dalk:DSCA_49810 or arf:AR1Y2_2846 | -
butanal dehydrogenase | Butanal + NAD + CoA ⇌ NADH + H+ + Butyryl-CoA | cytosol | 1.2.1.10, 1.2.1.57, 1.2.1.87 | mva:Mvan_0443 or miz:BAB75_13815 or mfj:MFLOJ_41020 | -
Butanoyl-Coa:Phosphate Butanoyltransferase | Phosphate + Butyryl-CoA ⇌ Butanoylphosphate + CoA | cytosol | 2.3.1.19 | gbm:Gbem_3151 | -
(S)-2-Hydroxy-2-Methyl-3-Oxobutanoate Carboxy-Lyase | H+ + (2S)-2-hydroxy-2-methyl-3-oxobutanoate → CO2 + (-)-acetoin | cytosol | 4.1.1.5 | mul:MUL_2434 | -

Genes: cmb:CSW64_18790, sphr:BSY17_3782, dgo:DGo_PA0363, mmar:MODMU_1341, scw:TU94_03715, mshg:MSG_02417, swi:Swit_3324, pset:THL1_4406, phb:HYN04_12475, aav:Aave_1551, nov:TQ38_027075, mhyd:GTQ55_06805, abai:IMCC26256_11600, mao:MAP4_3352, sini:GT972_08450, mva:Mvan_0443, miz:BAB75_13815, mfj:MFLOJ_41020, dalk:DSCA_49810, arf:AR1Y2_2846, gbm:Gbem_3151, mul:MUL_2434